1496.5981.PATRIC.KEGGprot.bhi (csbl/cdifficile_diet_interactions): Galactose metabolism
Organism: an organism or community that the file does not name
13 reactions and 37 genes.
The model file names no subsystems; reactions are grouped by the subsystem or pathway that their identifiers have in BiGG, VMH, KEGG or MetaCyc, so a group may be only a fragment of its pathway.
The model names genes by KEGG entries, such as cdc:CD196_1725. These are probably homologs, not this organism's own genes.

1. Stachyose Fructohydrolase, EC 3.2.1.26
   Stachyose + H2O <-> Manninotriose + D-Fructose  (cytosol)
   Genes: cdc:CD196_1725

2. Sucrose Alpha-Glucohydrolase, EC 3.2.1.10, 3.2.1.20, 3.2.1.26
   H2O + Sucrose <-> D-Fructose + ALPHA-D-GLUCOSE  (cytosol)
   Genes: cdc:CD196_1725 or bif:N288_07385

3. Raffinose Fructohydrolase, EC 3.2.1.26
   Melitose + H2O <-> Melibiose + D-Fructose  (cytosol)
   Genes: cdc:CD196_1725

4. Protein-N(pai)-phosphohistidine:sugar N(pai)-phosphotransferase, EC 2.7.1.69
   Dulcose + Protein N-pros-phosphohistidine <-> Galactitol 1-phosphate + Protein histidine  (cytosol)
   Genes: cdf:CD630_10830 or cdc:CD196_0043 or cdf:CD630_22800 or toc:Toce_1446 or cdc:CD196_2168 or cdf:CD630_22820 or cdf:CD630_23270 or cdc:CD196_2136 or cdf:CD630_00410 or cdf:CD630_23260 or cdf:CD630_00430

5. Protein-N(pai)-phosphohistidine:sugar N(pai)-phosphotransferase, EC 2.7.1.69
   beta-Lactose + Protein N-pros-phosphohistidine <-> Lactose-6-phosphate + Protein histidine  (cytosol)
   Genes: roc:HF520_11835 or str:Sterm_3457 or san:gbs1330 or lalw:BTM29_10595 or cbv:U729_2187 or cia:BEN51_10670 or str:Sterm_3458 or csb:CLSA_c41100 or sll:SLITO_v1c06890 or lalw:BTM29_01690 or sagq:EP23_06705 or erm:EYR00_14535 or sri:SELR_04240

6. Protein-N(pai)-phosphohistidine:N-Acetyl-D-galactosamine N(pai)-phosphotransferase, EC 2.7.1.69
   N-Acetyl-beta-D-galactosamine + Protein N-pros-phosphohistidine <-> N-Acetyl-D-galactosamine 6-phosphate + Protein histidine  (cytosol)
   Genes: stea:C0679_02715 or arf:AR1Y2_0555

7. ATP:D-tagatose-6-phosphate 1-phosphotransferase, EC 2.7.1.11, 2.7.1.144, 2.7.1.56
   D-Tagatose 6-phosphate + ATP <-> ADP + H+ + D-Tagatose 1,6-biphosphate  (cytosol)
   Genes: cdf:CD630_34510 or pdc:CDIF630_03359 or cdf:CD630_33950 or cdf:CD630_31100

8. D-Tagatose 1,6-Bisphosphate D-Glyceraldehyde-3-Phosphate-Lyase (Glycerone-Phosphate-Forming), EC 4.1.2.40
   D-Tagatose 1,6-biphosphate <-> Glycerone-phosphate + Glyceraldehyde3-phosphate  (cytosol)
   Genes: lgo:JCM16774_0618 or cdf:CD630_30740 or cdc:CD196_3224

9. CTP:D-Tagatose 6-phosphate 1-phosphotransferase, EC 2.7.1.11
   CTP + D-Tagatose 6-phosphate <-> CDP + H+ + D-Tagatose 1,6-biphosphate  (cytosol)
   Genes: pdc:CDIF630_03359 or cdf:CD630_33950

10. ITP:D-Tagatose 6-phosphate 1-phosphotransferase, EC 2.7.1.11
   ITP + D-Tagatose 6-phosphate <-> H+ + IDP + D-Tagatose 1,6-biphosphate  (cytosol)
   Genes: pdc:CDIF630_03359 or cdf:CD630_33950

11. UTP:D-Tagatose 6-phosphate 1-phosphotransferase, EC 2.7.1.11
   UTP + D-Tagatose 6-phosphate <-> UDP + H+ + D-Tagatose 1,6-biphosphate  (cytosol)
   Genes: pdc:CDIF630_03359 or cdf:CD630_33950

12. 4-epimerase, EC 5.1.3.2
   UDP-glucose <-> UDP-galactose  (cytosol)
   Genes: cdf:CD630_27140

13. UDPglucose:alpha-D-galactose-1-phosphate uridylyltransferase, EC 2.7.7.12
   D-Galactose 1-phosphate + UDP-glucose <-> UDP-galactose + Glucose-1-phosphate  (cytosol)
   Genes: cdc:CD196_1203